# Starch and sucrose metabolism - Aeromonas hydrophila ML09-119
KEGG pathway ahy00500
Organism: Aeromonas hydrophila ML09-119 (Prokaryotes > Bacteria > other Gammaproteobacteria > Aeromonas)
The steps and any description are KEGG's general ones. This genome's genes are matched to them by orthology.
Class: Metabolism > Carbohydrate metabolism

Glycogen biosynthesis, glucose-1P => glycogen/starch (module M00854, complete in this genome):
(1) D-Glucose 1-phosphate => UDP-glucose. UTP + D-Glucose 1-phosphate <=> Diphosphate + UDP-glucose (R00289, EC 2.7.7.9). Catalysed by UTP--glucose-1-phosphate uridylyltransferase: AHML_18560.
(2) UDP-glucose => Amylose. Reaction R00292. No gene is listed for this step.
(3) From the substrate of step 1: D-Glucose 1-phosphate => ADP-glucose. ATP + D-Glucose 1-phosphate <=> Diphosphate + ADP-glucose (R00948, EC 2.7.7.27). Catalysed by glucose-1-phosphate adenylyltransferase: glgC (AHML_20195), AHML_14535, AHML_13170.
(4) ADP-glucose => Amylose. ADP-glucose + Amylose <=> ADP + Amylose (R02421, EC 2.4.1.21). Catalysed by starch synthase: glgA (AHML_20200).
(5) Amylose <=> Starch (R02110, EC 2.4.1.18). Catalysed by 1,4-alpha-glucan branching enzyme: AHML_19120.

Glycogen degradation, glycogen => glucose-6P (module M00855, complete in this genome):
(1) Starch => D-Glucose 1-phosphate. Starch + Orthophosphate <=> Amylose + D-Glucose 1-phosphate (R02111, EC 2.4.1.1). Catalysed by glycogen phosphorylase: AHML_10810; 4-alpha-glucanotransferase: malQ (AHML_19125); pullulanase: AHML_03225.
(2) D-Glucose 1-phosphate <=> D-Glucose 6-phosphate (R08639, EC 5.4.2.2). Catalysed by phosphoglucomutase: AHML_08530.

Further reactions:
  Starch => Maltodextrin. Starch + n H2O <=> (n+1) Maltodextrin (R11261, EC 3.2.1.68). Catalysed by isoamylase: AHML_19115, AHML_10995.
  D-Glucose => D-Glucose 6-phosphate. ATP + D-Glucose <=> ADP + D-Glucose 6-phosphate (R00299, EC 2.7.1.2). Catalysed by glucokinase: AHML_07330.
  D-Glucose 6-phosphate <=> D-Fructose 6-phosphate (R00771, EC 5.3.1.9). Catalysed by glucose-6-phosphate isomerase: pgi (AHML_00795); glucose-6-phosphate isomerase, archaeal: AHML_11205.
  alpha,alpha'-Trehalose 6-phosphate => D-Glucose + D-Glucose 6-phosphate. H2O + alpha,alpha'-Trehalose 6-phosphate <=> D-Glucose + D-Glucose 6-phosphate (R00837, EC 3.2.1.122, 3.2.1.93). Catalysed by trehalose-6-phosphate hydrolase: AHML_20270; maltose-6'-phosphate glucosidase: AHML_00605.
  alpha,alpha-Trehalose => alpha,alpha'-Trehalose 6-phosphate. alpha,alpha-Trehalose + Protein N(pi)-phospho-L-histidine <=> alpha,alpha'-Trehalose 6-phosphate + Protein histidine (R02780, EC 2.7.1.201). Catalysed by sugar PTS system EIIA component: AHML_16390; trehalose PTS system EIIBC or EIIBCA component: AHML_20275.
  Cellobiose => D-Glucose. Cellobiose + H2O <=> 2 D-Glucose (R00306, EC 3.2.1.21). Catalysed by beta-glucosidase: AHML_14270.
  6-Phospho-beta-D-glucosyl-(1,4)-D-glucose => D-Glucose 6-phosphate + D-Glucose. 6-Phospho-beta-D-glucosyl-(1,4)-D-glucose + H2O <=> D-Glucose + D-Glucose 6-phosphate (R00839, EC 3.2.1.86). Catalysed by 6-phospho-beta-glucosidase: AHML_12550.
  Cellodextrin => Cellobiose + D-Glucose. Cellodextrin + (n-2) H2O <=> (n-2) D-Glucose + Cellobiose (R02887, EC 3.2.1.21). Catalysed by beta-glucosidase: AHML_14270.
  Starch <=> Dextrin + Maltose (R02112, EC 3.2.1.1, 3.2.1.133). Catalysed by alpha-amylase: malS (AHML_06445), AHML_06850, AHML_04265; cyclomaltodextrinase / maltogenic alpha-amylase / neopullulanase: AHML_02550.
  Maltose => D-Glucose. Maltose + H2O <=> 2 D-Glucose (R00028, EC 3.2.1.20). Catalysed by alpha-glucosidase: AHML_21845.
  Maltose => Maltose 6'-phosphate. Protein N(pi)-phospho-L-histidine + Maltose <=> Protein histidine + Maltose 6'-phosphate (R04111, EC 2.7.1.208). Catalysed by alpha-glucoside PTS system EIICB component: AHML_00610; sugar PTS system EIIA component: AHML_16390; maltose/glucose PTS system EIICB component: AHML_07725.
  Maltose 6'-phosphate => D-Glucose + D-Glucose 6-phosphate. H2O + Maltose 6'-phosphate <=> D-Glucose + D-Glucose 6-phosphate (R00838, EC 3.2.1.122). Catalysed by maltose-6'-phosphate glucosidase: AHML_00605.
  Maltose => D-Glucose + Amylose. Amylose + n D-Glucose <=> n Maltose (R05196, EC 2.4.1.25). Catalysed by 4-alpha-glucanotransferase: malQ.
  Cyclomaltodextrin => Maltodextrin. Cyclomaltodextrin + H2O <=> Maltodextrin (R03122, EC 3.2.1.54). Catalysed by cyclomaltodextrinase / maltogenic alpha-amylase / neopullulanase: AHML_02550.
  Maltodextrin => Maltose. Maltodextrin + H2O <=> Maltose (R11262, EC 3.2.1.1, 3.2.1.133). Catalysed by alpha-amylase: malS, AHML_06850, AHML_04265; cyclomaltodextrinase / maltogenic alpha-amylase / neopullulanase: AHML_02550.
  Sucrose => D-Glucose + D-Fructose. Sucrose + H2O <=> D-Fructose + D-Glucose (R00801, EC 3.2.1.20, 3.2.1.26). Catalysed by alpha-glucosidase: AHML_21845; beta-fructofuranosidase: AHML_16075.
  D-Fructose => D-Fructose 6-phosphate. ATP + D-Fructose <=> ADP + D-Fructose 6-phosphate (R00760, EC 2.7.1.4). Catalysed by fructokinase: AHML_16085, AHML_03975.
  Sucrose => Sucrose 6-phosphate. Sucrose + Protein N(pi)-phospho-L-histidine <=> Sucrose 6-phosphate + Protein histidine (R00811, EC 2.7.1.211). Catalysed by sucrose PTS system EIIBCA or EIIBC component: AHML_16080.
  Sucrose 6-phosphate => D-Fructose + D-Glucose 6-phosphate. Sucrose 6-phosphate + H2O <=> D-Fructose + D-Glucose 6-phosphate (R03921, EC 3.2.1.26). Catalysed by beta-fructofuranosidase: AHML_16075.
  beta-D-Glucoside => D-Glucose. beta-D-Glucoside + H2O <=> D-Glucose + ROH (R03527, EC 3.2.1.21). Catalysed by beta-glucosidase: AHML_14270.

Modules complete in this genome:
  Glycogen degradation, glycogen => glucose-6P (M00855)
  Glycogen biosynthesis, glucose-1P => glycogen/starch (M00854)
